# Carbon fixation in photosynthetic organisms - Psychrobacter sp. AntiMn-1
KEGG pathway psya00710
Organism: Psychrobacter sp. AntiMn-1 (Prokaryotes > Bacteria > other Gammaproteobacteria > Psychrobacter)
The steps and any description are KEGG's general ones. This genome's genes are matched to them by orthology.
Class: Metabolism > Energy metabolism

## CAM (Crassulacean acid metabolism), dark (module M00168, complete in this genome)
1. Phosphoenolpyruvate + CO2 => Oxaloacetate. Orthophosphate + Oxaloacetate <=> H2O + Phosphoenolpyruvate + CO2 (R00345, EC 4.1.1.31). Catalysed by phosphoenolpyruvate carboxylase: AOT82_413.
2. Oxaloacetate => (S)-Malate. (S)-Malate + NAD+ <=> Oxaloacetate + NADH + H+ (R00342, EC 1.1.1.37). Catalysed by malate dehydrogenase: AOT82_2344.

## Reductive pentose phosphate cycle (Calvin cycle) (module M00165, partly present)
1. CO2 + D-Ribulose 1,5-bisphosphate => 3-Phospho-D-glycerate. Reaction R00024. No gene is listed for this step.
2. 3-Phospho-D-glycerate => 3-Phospho-D-glyceroyl phosphate. ATP + 3-Phospho-D-glycerate <=> ADP + 3-Phospho-D-glyceroyl phosphate (R01512, EC 2.7.2.3). Catalysed by phosphoglycerate kinase: AOT82_918.
3. 3-Phospho-D-glyceroyl phosphate => D-Glyceraldehyde 3-phosphate. D-Glyceraldehyde 3-phosphate + Orthophosphate + NAD+ <=> 3-Phospho-D-glyceroyl phosphate + NADH + H+ (R01061, EC 1.2.1.12). Catalysed by glyceraldehyde 3-phosphate dehydrogenase (phosphorylating): AOT82_1105, AOT82_2731.
4. D-Glyceraldehyde 3-phosphate <=> Glycerone phosphate (R01015, EC 5.3.1.1). Catalysed by triosephosphate isomerase (TIM): AOT82_1742.
5. D-Glyceraldehyde 3-phosphate + Glycerone phosphate => D-Fructose 1,6-bisphosphate. D-Fructose 1,6-bisphosphate <=> Glycerone phosphate + D-Glyceraldehyde 3-phosphate (R01068, EC 4.1.2.13). Catalysed by fructose-bisphosphate aldolase, class I: AOT82_1712; fructose-bisphosphate aldolase, class II: AOT82_916.
6. D-Fructose 1,6-bisphosphate => D-Fructose 6-phosphate. D-Fructose 1,6-bisphosphate + H2O <=> D-Fructose 6-phosphate + Orthophosphate (R00762, EC 3.1.3.11). Catalysed by fructose-1,6-bisphosphatase I: AOT82_2508.
7. D-Fructose 6-phosphate + D-Glyceraldehyde 3-phosphate <=> D-Erythrose 4-phosphate + D-Xylulose 5-phosphate (R01067, EC 2.2.1.1). Catalysed by transketolase: AOT82_1120.
8. D-Erythrose 4-phosphate + Glycerone phosphate => Sedoheptulose 1,7-bisphosphate. Sedoheptulose 1,7-bisphosphate <=> Glycerone phosphate + D-Erythrose 4-phosphate (R01829, EC 4.1.2.13). Catalysed by fructose-bisphosphate aldolase, class I: AOT82_1712; fructose-bisphosphate aldolase, class II: AOT82_916.
9. From the product of step 7: D-Erythrose 4-phosphate + D-Fructose 6-phosphate => Sedoheptulose 7-phosphate + D-Glyceraldehyde 3-phosphate. Sedoheptulose 7-phosphate + D-Glyceraldehyde 3-phosphate <=> D-Erythrose 4-phosphate + D-Fructose 6-phosphate (R08575, EC 2.2.1.2). Catalysed by transaldolase: AOT82_298.
10. From the product of step 8: Sedoheptulose 1,7-bisphosphate => Sedoheptulose 7-phosphate. Reaction R01845. No gene is listed for this step.
11. Sedoheptulose 7-phosphate + D-Glyceraldehyde 3-phosphate <=> D-Ribose 5-phosphate + D-Xylulose 5-phosphate (R01641, EC 2.2.1.1). Catalysed by transketolase: AOT82_1120.
12. D-Ribose 5-phosphate <=> D-Ribulose 5-phosphate (R01056, EC 5.3.1.6). Catalysed by ribose 5-phosphate isomerase A: AOT82_536.
13. From the product of step 11: D-Xylulose 5-phosphate => D-Ribulose 5-phosphate. D-Ribulose 5-phosphate <=> D-Xylulose 5-phosphate (R01529, EC 5.1.3.1). Catalysed by ribulose-phosphate 3-epimerase: AOT82_2396.
14. D-Ribulose 5-phosphate => D-Ribulose 1,5-bisphosphate. Reaction R01523. No gene is listed for this step.

## Further reactions
  (S)-Malate <=> Pyruvate + CO2. (S)-Malate + NADP+ <=> Pyruvate + CO2 + NADPH + H+ (R00216, EC 1.1.1.40). Catalysed by malate dehydrogenase (oxaloacetate-decarboxylating)(NADP+): AOT82_622.

## Modules complete in this genome
  CAM (Crassulacean acid metabolism), dark (M00168)
